# Homologous recombination - Mycobacterium sp. EPa45
KEGG pathway mye03440
Organism: Mycobacterium sp. EPa45 (Prokaryotes > Bacteria > Actinomycetota > Mycobacterium)
The steps and any description are KEGG's general ones. This genome's genes are matched to them by orthology.
Class: Genetic Information Processing > Replication and repair

Homologous recombination (HR) is essential for the accurate repair of DNA double-strand breaks (DSBs), potentially lethal lesions. HR takes place in the late S-G2 phase of the cell cycle and involves the generation of a single-stranded region of DNA, followed by strand invasion, formation of a Holliday junction, DNA synthesis using the intact strand as a template, branch migration and resolution. It is investigated that RecA/Rad51 family proteins play a central role. The breast cancer susceptibility protein Brca2 and the RecQ helicase BLM (Bloom syndrome mutated) are tumor suppressors that maintain genome integrity, at least in part, through HR.

Genes
- AB431_20695: hypothetical protein [K03111]
- AB431_29070: single-stranded DNA-binding protein [K03111]
- AB431_00020: recombinase RecF [K03629]
- AB431_19830: DNA repair protein RecO [K03584]
- AB431_27490: recombinase RecR [K06187]
- AB431_11705: recombinase RecA [K03553]
- AB431_18120: DNA polymerase I [K02335; EC 2.7.7.7]
- AB431_12620: ATP-dependent DNA helicase RuvA [K03550]
- AB431_12625: ATP-dependent DNA helicase RuvB [K03551; EC 5.6.2.4]
- AB431_12615: Holliday junction resolvase [K01159; EC 3.1.21.10]
- AB431_10550: ATP-dependent DNA helicase RecG [K03655; EC 5.6.2.4]
- AB431_00955: exodeoxyribonuclease V subunit beta [K03582; EC 3.1.11.5]
- AB431_00950: exodeoxyribonuclease V subunit gamma [K03583; EC 3.1.11.5]
- AB431_00960: exodeoxyribonuclease V subunit alpha [K03581; EC 3.1.11.5]
- AB431_13775: DNA polymerase III subunit alpha [K02337; EC 2.7.7.7]
- AB431_00010: DNA polymerase III subunit beta [K02338; EC 2.7.7.7]
- AB431_27535: DNA polymerase III subunit gamma/tau [K02343; EC 2.7.7.7]
- AB431_20125: hypothetical protein [K02340; EC 2.7.7.7]
- AB431_26950: DNA polymerase III subunit delta' [K02341; EC 2.7.7.7]
- AB431_18780: hypothetical protein [K02342; EC 2.7.7.7]
- AB431_27465: DNA polymerase III subunit epsilon [K02342; EC 2.7.7.7]
- AB431_13270: primosome assembly protein PriA [K04066; EC 5.6.2.4]
